Sphingolipid metabolism in Lactobacillus johnsonii pf01
Subsystem of AGORA2 Lactobacillus johnsonii pf01, a genome-scale metabolic model of Lactobacillus johnsonii pf01, version 2.01. It holds 6 reactions and 6 genes.
Reactions are grouped by the subsystem they have in other AGORA2 strains.

1. N-Acetyl-D-galactosaminyl-(N-acetylneuraminyl)-D-galactosyl-D-glucosylceramide Hydrolase (AGAGGCERH)
   N-Acetyl-D-galactosaminyl-1,4-beta-N-acetylneuraminyl-2,3-alpha-D- galactosyl-1,4-beta-D-glucosylceramide + H2O ⇌ N-acetylneuraminate + GA2  (cytoplasm)
   Genes: PF01_RS08425 or WP_004896769.1 or PF01_RS00445

2. (N-Acetylneuraminyl)-D-galactosyl-D-glucosylceramide hydrolase (DGALGCH)
   beta-D-Galactosyl-1,4-beta-D-glucosylceramide + N-acetylneuraminate ⇌ alpha-N-acetylneuraminosyl-(2->3)-beta-D-galactosyl-(1->4)-beta-D-glucosylceramide(1-) + H2O  (cytoplasm)
   Genes: PF01_RS08425 or PF01_RS00445 or WP_004896769.1

3. beta-D-Galactosyl-1,4-beta-D-glucosylceramide galactohydrolase (BGBGCGH)
   beta-D-Galactosyl-1,4-beta-D-glucosylceramide + H2O ⇌ D-Galactose + D-glucosyl-N-acylsphingosine  (cytoplasm)
   Genes: WP_004896894.1 or PF01_RS01135

4. beta-D-Galactosyl-1,4-beta-D-glucosylceramide galactohydrolase (BGSLGCGH)
   beta-D-Galactosyl-1,4-beta-D-glucosylceramide + H2O ⇌ beta D-Galactose + D-glucosyl-N-acylsphingosine  (cytoplasm)
   Genes: PF01_RS01135 or WP_004896894.1

5. Sphingomyelin Phosphodiesterase (HMR_0795), EC 3.1.4.12
   H2O + sphingomyelin betaine → choline phosphate(1-) + N-acylsphingosine + H+  (cytoplasm)
   Genes: PF01_RS03770

6. Sialidase, Cytosol (Neu2) (NEU21)
   N-acetylneuraminosyl-D-galactosyl-N-acetyl-D-galactosaminyl-(N-acetylneuraminosyl)-D-galactosyl-D-glucosylceramide dianion + H2O → N-acetylneuraminate + ganglioside GM1  (cytoplasm)
   Genes: PF01_RS08425 or PF01_RS00445 or WP_004896769.1